Transport in Gardnerella vaginalis
Subsystem of 2702.481 (emmamglass/bacterialvaginosis_interactions), a genome-scale metabolic model of Gardnerella vaginalis. It holds 62 reactions.
The model file names no subsystems; reactions are grouped by the subsystem or pathway that their identifiers have in BiGG, VMH, KEGG or MetaCyc, so a group may be only a fragment of its pathway.

- Catechol [extracellular] ⇌ Catechol [cytosol]. catechol transport via diffusion (extracellular to periplasm), no gene assigned.
- Sulfite [extracellular] + 3 methymenaquinol 7 [extracellular] ⇌ 3 methylmenaquinone 7 [cytosol] + 3 H2O [cytosol] + H2S [cytosol]. Sulfite Reductase (methylmenaquinone), no gene assigned.
- Tetrathionate [extracellular] + methymenaquinol 7 [extracellular] ⇌ 2 H2S2O3 [cytosol] + methylmenaquinone 7 [cytosol]. Tetrathionate Reductase, no gene assigned.
- 2 fe3 [extracellular] + methymenaquinol 7 [extracellular] ⇌ 2 H+ [cytosol] + 2 Fe2+ [cytosol] + methylmenaquinone 7 [cytosol]. Fe (III) Reductase (methylmenaquinone 7: 2H per 2 e-), no gene assigned.
- methymenaquinol 7 [extracellular] + 2 Co3+ [extracellular] ⇌ 2 H+ [cytosol] + 2 Co2+ [cytosol] + methylmenaquinone 7 [cytosol]. Co(III) Reductase: S. oneidensis, no gene assigned.
- H+ [extracellular] + Citrate [extracellular] + Co2+ [extracellular] ⇌ H+ [cytosol] + Citrate [cytosol] + Co2+ [cytosol]. citrate transport in via Co complex, no gene assigned.
- Oxaloacetate [extracellular] + H+ [extracellular] + Citrate [extracellular] ⇌ Citrate [cytosol] + Oxaloacetate [cytosol] + H+ [cytosol]. JM_Cre_733, no gene assigned.
- Oxaloacetate [extracellular] + Citrate [extracellular] ⇌ Oxaloacetate [cytosol] + Citrate [cytosol]. Dicarboxylate/tricarboxylate carrier (oaa:cit), no gene assigned.
- Oxaloacetate [extracellular] + L-Malate [extracellular] ⇌ Oxaloacetate [cytosol] + L-Malate [cytosol]. malate/oxaloacetate shuttle, no gene assigned.
- UDP-N-acetylglucosamine [extracellular] ⇌ UDP-N-acetylglucosamine [cytosol]. Trans-Rxnbwi-115630.Cg.Maizeexp.Udp-N-Acetyl-D-Glucosamine_Udp-N-Acetyl-D-Glucosamine, no gene assigned.
- Supraene [extracellular] ⇌ Supraene [cytosol]. squalene endoplamic reticular transport, no gene assigned.
- 3-Methyl-2-oxobutanoate [extracellular] ⇌ 3-Methyl-2-oxobutanoate [cytosol]. rxn11316, no gene assigned.
- Celloheptaose [extracellular] + H+ [extracellular] ⇌ Celloheptaose [cytosol] + H+ [cytosol]. Trans-Rxnavi-26524.Ce.Brachyexp.Cpd0-1133_Cpd0-1133, no gene assigned.
- hexadecanoyl-acp [extracellular] ⇌ hexadecanoyl-acp [cytosol]. Acyl-[acyl-carrier-protein] transporter, mitochondrial, no gene assigned.
- L-ala-L-leu [extracellular] ⇌ L-ala-L-leu [cytosol]. Dipeptide transport (ala-leu), no gene assigned.
- fructoselysine [extracellular] ⇌ fructoselysine [cytosol]. fructoselysine transporter via diffusion (extracellular), no gene assigned.
- H2O [extracellular] + Tetradecenoyl-CoA [extracellular] + ATP [cytosol] ⇌ Tetradecenoyl-CoA [cytosol] + ADP [cytosol] + Phosphate [cytosol] + H+ [cytosol]. fatty acid peroxisomal transport via ABC system, no gene assigned.
- Mg [extracellular] + 2 H+ [extracellular] ⇌ 2 H+ [cytosol] + Mg [cytosol]. magnesium (Mg+2) transport in/out via proton antiport (periplasm), no gene assigned.
- 3MOP [extracellular] ⇌ 3MOP [cytosol]. 3Mop Reversible Trasport, no gene assigned.
- Dethiobiotin [extracellular] ⇌ Dethiobiotin [cytosol]. Transport of dethiobiotin, mitochondrial, no gene assigned.
- L-met-L-ala [extracellular] ⇌ L-met-L-ala [cytosol]. Dipeptide transport (met-ala), no gene assigned.
- L-ala-L-gln [extracellular] ⇌ L-ala-L-gln [cytosol]. Dipeptide transport (ala-gln), no gene assigned.
- 2 Cl- [extracellular] + H+ [extracellular] ⇌ H+ [cytosol] + 2 Cl- [cytosol]. Chloride/Proton Antiport, no gene assigned.
- Quinolinate [extracellular] ⇌ Quinolinate [cytosol]. Quinolinate reversible mitochondrial transport, no gene assigned.
- tetracosanoate [extracellular] ⇌ tetracosanoate [cytosol]. fatty acid peroxisomal transport, no gene assigned.
- Ca2+ [extracellular] ⇌ Ca2+ [cytosol]. calcium (Ca+2) transport via diffusion (extracellular to periplasm), no gene assigned.
- Farnesylfarnesylgeraniol [extracellular] ⇌ Farnesylfarnesylgeraniol [cytosol]. all-trans-Octaprenyl diphosphate, no gene assigned.
- L-ala-L-his [extracellular] ⇌ L-ala-L-his [cytosol]. Dipeptide transport (ala-his), no gene assigned.
- 2 H+ [extracellular] + K+ [extracellular] ⇌ 2 H+ [cytosol] + K+ [cytosol]. electrogenic potassium:proton antiport, no gene assigned.
- Sphinganine 1-phosphate [extracellular] ⇌ Sphinganine 1-phosphate [cytosol]. sphinganine 1-phosphate transport, no gene assigned.
- Malonyl-CoA [extracellular] ⇌ Malonyl-CoA [cytosol]. -, no gene assigned.
- Mn2+ [extracellular] ⇌ Mn2+ [cytosol]. manganese transport in via permease (no H+), no gene assigned.
- Selenite [extracellular] + H2O [extracellular] + ATP [cytosol] ⇌ ADP [cytosol] + Phosphate [cytosol] + H+ [cytosol] + Selenite [cytosol]. TRANS-RXN0-479.cp, no gene assigned.
- Selenocysteine [extracellular] ⇌ Selenocysteine [cytosol]. TRANS-RXN0-480.cp, no gene assigned.
- Ala-Ala [extracellular] ⇌ Ala-Ala [cytosol]. D-alanyl-D-alanine (DalaDala) transport via diffusion (extracellular to periplasm), no gene assigned.
- Sulfite [extracellular] ⇌ Sulfite [cytosol]. sulfite transport via diffusion (extracellular to periplasm), no gene assigned.
- L-alanine-D-glutamate-meso-2,6-diaminoheptanedioate-D-alanine [extracellular] ⇌ L-alanine-D-glutamate-meso-2,6-diaminoheptanedioate-D-alanine [cytosol]. LalaDgluMdapDala (pentapeptide) transport via diffusion (extracellular to periplasm), no gene assigned.
- TPP [extracellular] ⇌ TPP [cytosol]. Mitochondrial thiamine pyrophosphate carrier 1, no gene assigned.
- FADH2 [extracellular] ⇌ FADH2 [cytosol]. Intracellular_FADH2_transport, no gene assigned.
- Acetyl-ACP [extracellular] ⇌ Acetyl-ACP [cytosol]. Acyl-[acyl-carrier-protein] transporter, mitochondrial, no gene assigned.
- dAMP [extracellular] ⇌ dAMP [cytosol]. dAMP transport via diffusion (extracellular to periplasm), no gene assigned.
- Farnesyldiphosphate [extracellular] ⇌ Farnesyldiphosphate [cytosol]. farnesyl diphosphate transport (mitochondrial), no gene assigned.
- 5-Methyltetrahydrofolate [extracellular] ⇌ 5-Methyltetrahydrofolate [cytosol]. 5-Methyltetrahydrofolate mitochondrial transport via diffusion, no gene assigned.
- L-Prolinylglycine [extracellular] ⇌ L-Prolinylglycine [cytosol]. L-Prolinylglycine transport via diffusion (extracellular to periplasm), no gene assigned.
- L-Isoleucine [extracellular] + Na+ [extracellular] ⇌ L-Isoleucine [cytosol] + Na+ [cytosol]. L-Isoleucine Transport In Via Sodium Symport, no gene assigned.
- L-Asparagine [extracellular] + Na+ [extracellular] ⇌ L-Asparagine [cytosol] + Na+ [cytosol]. Asparagine/Na+ symporter, no gene assigned.
- 2 H+ [extracellular] + 2 L-Histidine [extracellular] ⇌ 2 H+ [cytosol] + 2 L-Histidine [cytosol]. Cotransport of L-histidine and H+, no gene assigned.
- 2 Glycine [extracellular] + 2 H+ [extracellular] ⇌ 2 Glycine [cytosol] + 2 H+ [cytosol]. Cotransport of L-glycine and H+, no gene assigned.
- 2 H+ [extracellular] + 2 L-Leucine [extracellular] ⇌ 2 H+ [cytosol] + 2 L-Leucine [cytosol]. Cotransport of L-leucine and H+, no gene assigned.
- L-Tyrosine [extracellular] + H+ [extracellular] ⇌ H+ [cytosol] + L-Tyrosine [cytosol]. Trans-Rxnbwi-115637.Ce.Maizeexp.Tyr_Tyr (EC 2.A.3.1.-), no gene assigned.
- 2 L-Phenylalanine [extracellular] + 2 H+ [extracellular] ⇌ 2 L-Phenylalanine [cytosol] + 2 H+ [cytosol]. Cotransport of L-phenylalanine and H+, no gene assigned.
- L-Lysine [extracellular] + H+ [extracellular] ⇌ L-Lysine [cytosol] + H+ [cytosol]. L-Lysine Transport Out Via Proton Antiport Reversible, no gene assigned.
- 2 L-Alanine [extracellular] + 2 H+ [extracellular] ⇌ 2 L-Alanine [cytosol] + 2 H+ [cytosol]. Cotransport of L-alanine and H+, no gene assigned.
- L-Tryptophan [extracellular] ⇌ L-Tryptophan [cytosol]. tryptophan uptake, no gene assigned.
- L-Threonine [extracellular] + Na+ [extracellular] ⇌ L-Threonine [cytosol] + Na+ [cytosol]. L-threonine  via sodium symport (periplasm), no gene assigned.
- L-Glutamate [extracellular] + L-Aspartate [extracellular] ⇌ L-Glutamate [cytosol] + L-Aspartate [cytosol]. aspartate-glutamate peroxisomal shuttle, no gene assigned.
- 2 H+ [extracellular] + 2 L-Cysteine [extracellular] ⇌ 2 H+ [cytosol] + 2 L-Cysteine [cytosol]. Cotransport of L-cysteine and H+, no gene assigned.
- L-Valine [extracellular] + Na+ [extracellular] ⇌ L-Valine [cytosol] + Na+ [cytosol]. L-Valine Transport In Via Sodium Symport, no gene assigned.
- L-Proline [extracellular] + Na+ [extracellular] ⇌ L-Proline [cytosol] + Na+ [cytosol]. Na+/Proline-L Symporter, no gene assigned.
- 2 L-Serine [extracellular] + 2 H+ [extracellular] ⇌ 2 L-Serine [cytosol] + 2 H+ [cytosol]. Cotransport of L-serine and H+, no gene assigned.
- 2 L-Methionine [extracellular] + 2 H+ [extracellular] ⇌ 2 L-Methionine [cytosol] + 2 H+ [cytosol]. Cotransport of L-methionine and H+, no gene assigned.
- L-Arginine [extracellular] + L-Glutamine [extracellular] ⇌ L-Arginine [cytosol] + L-Glutamine [cytosol]. sodium independent glutamine/arginine exchange, no gene assigned.